One subsystem of unknown_taxon_SEED_model (freiburgermsu/CommScores), a genome-scale metabolic model of an organism or community that the file does not name: 193 reactions and 584 genes (part 2 of 2).
The model file names no subsystems; reactions are grouped by the subsystem or pathway that their identifiers have in BiGG, VMH, KEGG or MetaCyc, so a group may be only a fragment of its pathway.

- Phosphate [cytosol] + H+ [cytosol] => Phosphate [extracellular] + H+ [extracellular]. Inorganic phosphate transporter (EC 2.A.20.-.-), encoded by EA_S1_assembly.RAST.CDS.3447 or EA_S1_assembly.RAST.CDS.3447_mRNA.
- L-Tryptophan [extracellular] + H+ [extracellular] <=> L-Tryptophan [cytosol] + H+ [cytosol]. L-tryptophan transport in via proton symport (EC 2.A.3.1.-), encoded by (EA_S1_assembly.RAST.CDS.3924 or EA_S1_assembly.RAST.CDS.3924_mRNA) or (EA_S1_assembly.RAST.CDS.1201 or EA_S1_assembly.RAST.CDS.1201_mRNA).
- Formate [extracellular] + H+ [extracellular] <=> Formate [cytosol] + H+ [cytosol]. formate transport in via proton symport, encoded by EA_S1_assembly.RAST.CDS.3696 or EA_S1_assembly.RAST.CDS.3696_mRNA or EA_S1_assembly.RAST.CDS.997 or EA_S1_assembly.RAST.CDS.997_mRNA.
- H2O [cytosol] + ATP [cytosol] + Sulfate [extracellular] => ADP [cytosol] + Phosphate [cytosol] + Sulfate [cytosol] + H+ [cytosol]. sulfate transporting ATPase (EC 3.6.3.25), encoded by (EA_S1_assembly.RAST.CDS.2851 or EA_S1_assembly.RAST.CDS.2851_mRNA) or ((EA_S1_assembly.RAST.CDS.2842 or EA_S1_assembly.RAST.CDS.2842_mRNA) and (EA_S1_assembly.RAST.CDS.2840 or EA_S1_assembly.RAST.CDS.2840_mRNA) and (EA_S1_assembly.RAST.CDS.2841 or EA_S1_assembly.RAST.CDS.2841_mRNA) and (EA_S1_assembly.RAST.CDS.2843 or EA_S1_assembly.RAST.CDS.2843_mRNA)).
- H+ [cytosol] + Na+ [extracellular] <=> H+ [extracellular] + Na+ [cytosol]. Proton sodium antiport, encoded by (EA_S1_assembly.RAST.CDS.1277 or EA_S1_assembly.RAST.CDS.1277_mRNA) or (EA_S1_assembly.RAST.CDS.1419 or EA_S1_assembly.RAST.CDS.1419_mRNA) or (EA_S1_assembly.RAST.CDS.199 or EA_S1_assembly.RAST.CDS.199_mRNA).
- H+ [extracellular] + Myristic acid [extracellular] <=> H+ [cytosol] + Myristic acid [cytosol]. Tetradecanoate transport via proton symport, encoded by EA_S1_assembly.RAST.CDS.943 or EA_S1_assembly.RAST.CDS.943_mRNA.
- H2O [cytosol] + ATP [cytosol] + Phosphonate [extracellular] => ADP [cytosol] + Phosphate [cytosol] + H+ [cytosol] + Phosphonate [cytosol]. phosphonate transporting ATPase (EC 3.6.3.28, 7.3.2.2), encoded by (EA_S1_assembly.RAST.CDS.4403 or EA_S1_assembly.RAST.CDS.4403_mRNA) and (EA_S1_assembly.RAST.CDS.4405 or EA_S1_assembly.RAST.CDS.4405_mRNA) and (EA_S1_assembly.RAST.CDS.4404 or EA_S1_assembly.RAST.CDS.4404_mRNA) and (EA_S1_assembly.RAST.CDS.4402 or EA_S1_assembly.RAST.CDS.4402_mRNA).
- Mn2+ [extracellular] + H+ [extracellular] => Mn2+ [cytosol] + H+ [cytosol]. manganese transport in via proton symport (EC 2.A.55.-.-), encoded by EA_S1_assembly.RAST.CDS.2738 or EA_S1_assembly.RAST.CDS.2738_mRNA or EA_S1_assembly.RAST.CDS.995 or EA_S1_assembly.RAST.CDS.995_mRNA.
- H2O [cytosol] + ATP [cytosol] + L-Methionine S-oxide [extracellular] => ADP [cytosol] + Phosphate [cytosol] + H+ [cytosol] + L-Methionine S-oxide [cytosol]. L-methionine S-oxide transport via ABC system, encoded by (EA_S1_assembly.RAST.CDS.2460 or EA_S1_assembly.RAST.CDS.2460_mRNA or EA_S1_assembly.RAST.CDS.3016 or EA_S1_assembly.RAST.CDS.3016_mRNA or EA_S1_assembly.RAST.CDS.44 or EA_S1_assembly.RAST.CDS.44_mRNA) and (EA_S1_assembly.RAST.CDS.2459 or EA_S1_assembly.RAST.CDS.2459_mRNA or EA_S1_assembly.RAST.CDS.3017 or EA_S1_assembly.RAST.CDS.3017_mRNA or EA_S1_assembly.RAST.CDS.4140 or EA_S1_assembly.RAST.CDS.4140_mRNA or EA_S1_assembly.RAST.CDS.42 or EA_S1_assembly.RAST.CDS.42_mRNA).
- 2-Oxoglutarate [extracellular] + H+ [extracellular] <=> 2-Oxoglutarate [cytosol] + H+ [cytosol]. Transport of a ketoglutarate extracellular (EC 2.A.1.6.-), encoded by EA_S1_assembly.RAST.CDS.2347 or EA_S1_assembly.RAST.CDS.2347_mRNA.
- H+ [extracellular] + Aminoethanol [extracellular] <=> H+ [cytosol] + Aminoethanol [cytosol]. ethanolamine transport in/out via proton symport (EC 2.A.3.5.-), encoded by EA_S1_assembly.RAST.CDS.2585 or EA_S1_assembly.RAST.CDS.2585_mRNA.
- H+ [extracellular] + D-Malate [extracellular] <=> H+ [cytosol] + D-Malate [cytosol]. D-malate transport in via proton symport, encoded by EA_S1_assembly.RAST.CDS.3400 or EA_S1_assembly.RAST.CDS.3400_mRNA.
- H2O [cytosol] + ATP [cytosol] + L-Cysteate [extracellular] => ADP [cytosol] + Phosphate [cytosol] + H+ [cytosol] + L-Cysteate [cytosol]. cysteate transport via ABC system, encoded by EA_S1_assembly.RAST.CDS.3011 or EA_S1_assembly.RAST.CDS.3011_mRNA.
- D-Glucose [extracellular] + Phosphoenolpyruvate [cytosol] => Pyruvate [cytosol] + D-glucose-6-phosphate [cytosol]. D glucose transport via PEP Pyr PTS, encoded by (EA_S1_assembly.RAST.CDS.1150 or EA_S1_assembly.RAST.CDS.1150_mRNA or EA_S1_assembly.RAST.CDS.898 or EA_S1_assembly.RAST.CDS.898_mRNA) and (EA_S1_assembly.RAST.CDS.2849 or EA_S1_assembly.RAST.CDS.2849_mRNA) and EA_S1_assembly.RAST.CDS.674 and EA_S1_assembly.RAST.CDS.674 and EA_S1_assembly.RAST.CDS.2847 and (EA_S1_assembly.RAST.CDS.2847 or EA_S1_assembly.RAST.CDS.2847_mRNA) and (EA_S1_assembly.RAST.CDS.15 or EA_S1_assembly.RAST.CDS.2374) and (EA_S1_assembly.RAST.CDS.15 or EA_S1_assembly.RAST.CDS.2374) and (EA_S1_assembly.RAST.CDS.2848 or EA_S1_assembly.RAST.CDS.2848_mRNA).
- H2O [cytosol] + ATP [cytosol] + Fe(III)dicitrate [extracellular] => ADP [cytosol] + Phosphate [cytosol] + H+ [cytosol] + Fe(III)dicitrate [cytosol]. Fe(III)dicitrate-ABC transport (EC 3.6.3.34, 7.2.2.r), encoded by EA_S1_assembly.RAST.CDS.787 or EA_S1_assembly.RAST.CDS.787_mRNA.
- H+ [extracellular] + Nitrate [extracellular] => H+ [cytosol] + Nitrate [cytosol]. nitrate transport in via proton symport, encoded by EA_S1_assembly.RAST.CDS.1605.
- 3 H+ [extracellular] + Nitrate [cytosol] + Cytochrome c2+ [cytosol] => H2O [cytosol] + Nitrite [cytosol] + Cytochrome c3+ [cytosol]. Nitrate reductase cytochrome-c type (2 protons translocated), encoded by (EA_S1_assembly.RAST.CDS.4476 or EA_S1_assembly.RAST.CDS.4476_mRNA) and (EA_S1_assembly.RAST.CDS.4474 or EA_S1_assembly.RAST.CDS.4474_mRNA) and (EA_S1_assembly.RAST.CDS.4475 or EA_S1_assembly.RAST.CDS.4475_mRNA) and (EA_S1_assembly.RAST.CDS.4473 or EA_S1_assembly.RAST.CDS.4473_mRNA).
- H+ [extracellular] + Nitrate [cytosol] + Menaquinol 8 [cytosol] => H2O [cytosol] + Nitrite [cytosol] + Menaquinone 8 [cytosol]. Nitrate reductase (Menaquinol-8) (periplasm), encoded by (EA_S1_assembly.RAST.CDS.4476 or EA_S1_assembly.RAST.CDS.4476_mRNA) and (EA_S1_assembly.RAST.CDS.4474 or EA_S1_assembly.RAST.CDS.4474_mRNA) and (EA_S1_assembly.RAST.CDS.4475 or EA_S1_assembly.RAST.CDS.4475_mRNA) and (EA_S1_assembly.RAST.CDS.4473 or EA_S1_assembly.RAST.CDS.4473_mRNA).
- H+ [extracellular] + Nitrate [cytosol] + Ubiquinol-8 [cytosol] => H2O [cytosol] + Nitrite [cytosol] + Ubiquinone-8 [cytosol]. Nitrate reductase (Ubiquinol-8) (periplasm) (EC 1.7.99.4), encoded by (EA_S1_assembly.RAST.CDS.4476 or EA_S1_assembly.RAST.CDS.4476_mRNA) and (EA_S1_assembly.RAST.CDS.4474 or EA_S1_assembly.RAST.CDS.4474_mRNA) and (EA_S1_assembly.RAST.CDS.4475 or EA_S1_assembly.RAST.CDS.4475_mRNA) and (EA_S1_assembly.RAST.CDS.4473 or EA_S1_assembly.RAST.CDS.4473_mRNA).
- Phosphate [extracellular] + 3 Na+ [extracellular] => Phosphate [cytosol] + 3 Na+ [cytosol]. phosphate transport inout via three Na plus symporter (EC 2.A.58.-.-), encoded by EA_S1_assembly.RAST.CDS.1901 or EA_S1_assembly.RAST.CDS.1901_mRNA or EA_S1_assembly.RAST.CDS.2066 or EA_S1_assembly.RAST.CDS.2066_mRNA.
- H2O [cytosol] + ATP [cytosol] + L-Arginine [extracellular] => ADP [cytosol] + Phosphate [cytosol] + L-Arginine [cytosol] + H+ [cytosol]. ATP phosphohydrolase polar amino acid importing (EC 3.6.3.21, 3.A.1.3.-), encoded by (EA_S1_assembly.RAST.CDS.3731 or EA_S1_assembly.RAST.CDS.3731_mRNA) and (EA_S1_assembly.RAST.CDS.3734 or EA_S1_assembly.RAST.CDS.3734_mRNA) and (EA_S1_assembly.RAST.CDS.3733 or EA_S1_assembly.RAST.CDS.3733_mRNA) and (EA_S1_assembly.RAST.CDS.3732 or EA_S1_assembly.RAST.CDS.3732_mRNA).
- H2O [cytosol] + ATP [cytosol] + MOPS [extracellular] => ADP [cytosol] + Phosphate [cytosol] + H+ [cytosol] + MOPS [cytosol]. MOPS transport via ABC system, encoded by EA_S1_assembly.RAST.CDS.3011 or EA_S1_assembly.RAST.CDS.3011_mRNA.
- H+ [extracellular] + HYXN [extracellular] <=> H+ [cytosol] + HYXN [cytosol]. Hypoxanthine ion-coupled transport, encoded by EA_S1_assembly.RAST.CDS.1482 or EA_S1_assembly.RAST.CDS.1482_mRNA.
- H2O [cytosol] + ATP [cytosol] + Sulfoacetate [extracellular] => ADP [cytosol] + Phosphate [cytosol] + H+ [cytosol] + Sulfoacetate [cytosol]. sulfoacetate transport via ABC system, encoded by (EA_S1_assembly.RAST.CDS.3665 or EA_S1_assembly.RAST.CDS.3665_mRNA) and (EA_S1_assembly.RAST.CDS.3666 or EA_S1_assembly.RAST.CDS.3666_mRNA) and (EA_S1_assembly.RAST.CDS.3011 or EA_S1_assembly.RAST.CDS.3011_mRNA) and (EA_S1_assembly.RAST.CDS.3010 or EA_S1_assembly.RAST.CDS.3010_mRNA or EA_S1_assembly.RAST.CDS.3663 or EA_S1_assembly.RAST.CDS.3663_mRNA).
- Mg [cytosol] <=> Mg [extracellular]. magnesium transport in/out via permease (no H+) (EC 1.A.35.-.-), encoded by EA_S1_assembly.RAST.CDS.159 or EA_S1_assembly.RAST.CDS.159_mRNA or EA_S1_assembly.RAST.CDS.1951 or EA_S1_assembly.RAST.CDS.1951_mRNA or EA_S1_assembly.RAST.CDS.4211 or EA_S1_assembly.RAST.CDS.4211_mRNA.
- H+ [extracellular] + L-Fucose [extracellular] <=> H+ [cytosol] + L-Fucose [cytosol]. L fucose transport via proton symport, encoded by EA_S1_assembly.RAST.CDS.3909 or EA_S1_assembly.RAST.CDS.3909_mRNA.
- H+ [extracellular] + L-Tyrosine [extracellular] <=> H+ [cytosol] + L-Tyrosine [cytosol]. TYRt6 (EC 2.A.3.1.-), encoded by EA_S1_assembly.RAST.CDS.1201 or EA_S1_assembly.RAST.CDS.1201_mRNA.
- H2O [cytosol] + ATP [cytosol] + L-Isoleucine [extracellular] => ADP [cytosol] + Phosphate [cytosol] + H+ [cytosol] + L-Isoleucine [cytosol]. nonpolar amino acid transporting ATPase (EC 3.6.3.22), encoded by (EA_S1_assembly.RAST.CDS.4184 or EA_S1_assembly.RAST.CDS.4184_mRNA) and (EA_S1_assembly.RAST.CDS.4183 or EA_S1_assembly.RAST.CDS.4183_mRNA) and (EA_S1_assembly.RAST.CDS.4181 or EA_S1_assembly.RAST.CDS.4181_mRNA) and (EA_S1_assembly.RAST.CDS.4182 or EA_S1_assembly.RAST.CDS.4182_mRNA) and (EA_S1_assembly.RAST.CDS.4185 or EA_S1_assembly.RAST.CDS.4185_mRNA).
- H2O [cytosol] + ATP [cytosol] + Mn2+ [extracellular] => ADP [cytosol] + Phosphate [cytosol] + Mn2+ [cytosol] + H+ [cytosol]. ABC type manganese permease complex (EC 3.6.3.35, 3.A.1.15.-, 7.2.2.c), encoded by (EA_S1_assembly.RAST.CDS.4079 or EA_S1_assembly.RAST.CDS.4079_mRNA) and (EA_S1_assembly.RAST.CDS.4078 or EA_S1_assembly.RAST.CDS.4078_mRNA) and (EA_S1_assembly.RAST.CDS.4077 or EA_S1_assembly.RAST.CDS.4077_mRNA) and (EA_S1_assembly.RAST.CDS.4080 or EA_S1_assembly.RAST.CDS.4080_mRNA).
- H2O [cytosol] + ATP [cytosol] + Vitamin B12 [extracellular] => ADP [cytosol] + Phosphate [cytosol] + H+ [cytosol] + Vitamin B12 [cytosol]. Vitamin ABC transport, encoded by EA_S1_assembly.RAST.CDS.550 and EA_S1_assembly.RAST.CDS.548 and EA_S1_assembly.RAST.CDS.1159.
- H2O [cytosol] + ATP [cytosol] + methanesulfonate [extracellular] => ADP [cytosol] + Phosphate [cytosol] + H+ [cytosol] + methanesulfonate [cytosol]. methanesulfonate transport via ABC system, encoded by (EA_S1_assembly.RAST.CDS.3665 or EA_S1_assembly.RAST.CDS.3665_mRNA) and (EA_S1_assembly.RAST.CDS.3666 or EA_S1_assembly.RAST.CDS.3666_mRNA) and (EA_S1_assembly.RAST.CDS.3011 or EA_S1_assembly.RAST.CDS.3011_mRNA) and (EA_S1_assembly.RAST.CDS.3010 or EA_S1_assembly.RAST.CDS.3010_mRNA or EA_S1_assembly.RAST.CDS.3663 or EA_S1_assembly.RAST.CDS.3663_mRNA).
- H+ [extracellular] + Uracil [extracellular] <=> H+ [cytosol] + Uracil [cytosol]. Uracil permease (EC 2.A.40.-.-), encoded by (EA_S1_assembly.RAST.CDS.2019 or EA_S1_assembly.RAST.CDS.2019_mRNA or EA_S1_assembly.RAST.CDS.2889 or EA_S1_assembly.RAST.CDS.2889_mRNA or EA_S1_assembly.RAST.CDS.2998 or EA_S1_assembly.RAST.CDS.2998_mRNA) or EA_S1_assembly.RAST.CDS.2801 or (EA_S1_assembly.RAST.CDS.749 or EA_S1_assembly.RAST.CDS.749_mRNA) or EA_S1_assembly.RAST.CDS.2801.
- H2O [cytosol] + ATP [cytosol] + L-Glutamine [extracellular] => ADP [cytosol] + Phosphate [cytosol] + L-Glutamine [cytosol] + H+ [cytosol]. ATP phosphohydrolase polar amino acid importing (EC 3.6.3.21, 7.4.2.1), encoded by (EA_S1_assembly.RAST.CDS.2903 or EA_S1_assembly.RAST.CDS.2903_mRNA or EA_S1_assembly.RAST.CDS.3839 or EA_S1_assembly.RAST.CDS.3839_mRNA or EA_S1_assembly.RAST.CDS.3971 or EA_S1_assembly.RAST.CDS.3971_mRNA) and (EA_S1_assembly.RAST.CDS.2362 or EA_S1_assembly.RAST.CDS.2362_mRNA or EA_S1_assembly.RAST.CDS.3837 or EA_S1_assembly.RAST.CDS.3837_mRNA or EA_S1_assembly.RAST.CDS.576 or EA_S1_assembly.RAST.CDS.576_mRNA) and (EA_S1_assembly.RAST.CDS.3838 or EA_S1_assembly.RAST.CDS.3838_mRNA).
- H2O [cytosol] + ATP [cytosol] + L-Valine [extracellular] => ADP [cytosol] + Phosphate [cytosol] + H+ [cytosol] + L-Valine [cytosol]. nonpolar amino acid transporting ATPase (EC 3.6.3.22), encoded by (EA_S1_assembly.RAST.CDS.4184 or EA_S1_assembly.RAST.CDS.4184_mRNA) and (EA_S1_assembly.RAST.CDS.4183 or EA_S1_assembly.RAST.CDS.4183_mRNA) and (EA_S1_assembly.RAST.CDS.4181 or EA_S1_assembly.RAST.CDS.4181_mRNA) and (EA_S1_assembly.RAST.CDS.4182 or EA_S1_assembly.RAST.CDS.4182_mRNA) and (EA_S1_assembly.RAST.CDS.4185 or EA_S1_assembly.RAST.CDS.4185_mRNA).
- H+ [extracellular] + ocdca [extracellular] <=> H+ [cytosol] + ocdca [cytosol]. Octadecanoate transport via proton symport, encoded by EA_S1_assembly.RAST.CDS.943 or EA_S1_assembly.RAST.CDS.943_mRNA.
- K+ [cytosol] => K+ [extracellular]. Potassium uptake (EC 1.A.1.-.-), encoded by EA_S1_assembly.RAST.CDS.1952 or EA_S1_assembly.RAST.CDS.3840.
- H+ [extracellular] + Thymine [extracellular] <=> H+ [cytosol] + Thymine [cytosol]. thymine transport in/out via proton symport, encoded by EA_S1_assembly.RAST.CDS.749 or EA_S1_assembly.RAST.CDS.749_mRNA.
- H2O [cytosol] + ATP [cytosol] + Thiamin [extracellular] => ADP [cytosol] + Phosphate [cytosol] + H+ [cytosol] + Thiamin [cytosol]. thiamine transport via ABC system (EC 7.6.2.p), encoded by (EA_S1_assembly.RAST.CDS.1245 or EA_S1_assembly.RAST.CDS.1245_mRNA) and (EA_S1_assembly.RAST.CDS.1247 or EA_S1_assembly.RAST.CDS.1247_mRNA) and (EA_S1_assembly.RAST.CDS.1246 or EA_S1_assembly.RAST.CDS.1246_mRNA).
- L-Phenylalanine [extracellular] + H+ [extracellular] <=> L-Phenylalanine [cytosol] + H+ [cytosol]. PHEt6 (EC 2.A.3.1.-), encoded by (EA_S1_assembly.RAST.CDS.1201 or EA_S1_assembly.RAST.CDS.1201_mRNA) or (EA_S1_assembly.RAST.CDS.1201 or EA_S1_assembly.RAST.CDS.1201_mRNA).
- H+ [extracellular] + Adenine [extracellular] <=> H+ [cytosol] + Adenine [cytosol]. adenine transport in via proton symport, encoded by EA_S1_assembly.RAST.CDS.3284 or EA_S1_assembly.RAST.CDS.3284_mRNA.
- H2O [cytosol] + ATP [cytosol] + L-Cystine [extracellular] => ADP [cytosol] + Phosphate [cytosol] + H+ [cytosol] + L-Cystine [cytosol]. L-cystine transport via ABC system (EC 3.A.1.3.-), encoded by (EA_S1_assembly.RAST.CDS.1641 or EA_S1_assembly.RAST.CDS.1641_mRNA) and (EA_S1_assembly.RAST.CDS.1643 or EA_S1_assembly.RAST.CDS.1643_mRNA) and (EA_S1_assembly.RAST.CDS.1642 or EA_S1_assembly.RAST.CDS.1642_mRNA).
- H2O [cytosol] + ATP [cytosol] + GSH [extracellular] => ADP [cytosol] + Phosphate [cytosol] + GSH [cytosol] + H+ [cytosol]. Reduced glutathione via ABC system (periplasm) (EC 7.4.2.i), encoded by EA_S1_assembly.RAST.CDS.3754 and EA_S1_assembly.RAST.CDS.3752 and EA_S1_assembly.RAST.CDS.3753 and EA_S1_assembly.RAST.CDS.3751.
- H2O [cytosol] + ATP [cytosol] + Calomide [extracellular] => ADP [cytosol] + Phosphate [cytosol] + H+ [cytosol] + Calomide [cytosol]. Adenosylcobalamin transport via ABC system (periplasm) (EC 3.6.3.33), encoded by EA_S1_assembly.RAST.CDS.550 and EA_S1_assembly.RAST.CDS.548 and EA_S1_assembly.RAST.CDS.1159.
- H2O [cytosol] + ATP [cytosol] + Ala-Ala [extracellular] => ADP [cytosol] + Phosphate [cytosol] + H+ [cytosol] + Ala-Ala [cytosol]. D-alanyl-D-alanine (DalaDala) transport via ABC system (periplasm) (EC 3.6.3.23), encoded by EA_S1_assembly.RAST.CDS.3389 and EA_S1_assembly.RAST.CDS.3388 and EA_S1_assembly.RAST.CDS.3385 and (EA_S1_assembly.RAST.CDS.3387 or EA_S1_assembly.RAST.CDS.4093) and (EA_S1_assembly.RAST.CDS.3386 or EA_S1_assembly.RAST.CDS.3602 or EA_S1_assembly.RAST.CDS.4092).
- Phosphoenolpyruvate [cytosol] + N-Acetylmuramate [extracellular] => Pyruvate [cytosol] + MurNAc 6-phosphate [cytosol]. N-acetylmuramate transport via PEP:Pyr PTS (periplasm), encoded by EA_S1_assembly.RAST.CDS.2553 and EA_S1_assembly.RAST.CDS.2553.
- H+ [extracellular] + Choline [extracellular] <=> H+ [cytosol] + Choline [cytosol]. choline transport via proton symport (periplasm), encoded by EA_S1_assembly.RAST.CDS.3814 or EA_S1_assembly.RAST.CDS.3814_mRNA.
- H+ [extracellular] + 4-Hydroxybenzoate [cytosol] <=> H+ [cytosol] + 4-Hydroxybenzoate [extracellular]. Transport of 4 hydroxybenzoate, encoded by (EA_S1_assembly.RAST.CDS.1448 or EA_S1_assembly.RAST.CDS.1448_mRNA) and (EA_S1_assembly.RAST.CDS.1447 or EA_S1_assembly.RAST.CDS.1447_mRNA).
- Fe2+ [cytosol] <=> Fe2+ [extracellular]. iron (II) transport via diffusion (extracellular to periplasm), encoded by (EA_S1_assembly.RAST.CDS.3514 or EA_S1_assembly.RAST.CDS.3514_mRNA) or (EA_S1_assembly.RAST.CDS.1637 or EA_S1_assembly.RAST.CDS.1637_mRNA).
- NADH [cytosol] + NADP [cytosol] + 2 H+ [extracellular] => NAD [cytosol] + NADPH [cytosol] + 2 H+ [cytosol]. NAD(P) transhydrogenase (periplasm) (EC 1.6.1.1), encoded by (EA_S1_assembly.RAST.CDS.4359 or EA_S1_assembly.RAST.CDS.4359_mRNA) and (EA_S1_assembly.RAST.CDS.117 or EA_S1_assembly.RAST.CDS.117_mRNA) and EA_S1_assembly.RAST.CDS.118 and EA_S1_assembly.RAST.CDS.118.
- H2O [cytosol] + D-Glucose [cytosol] + Ubiquinone-8 [extracellular] => H+ [cytosol] + GLCN [cytosol] + Ubiquinol-8 [extracellular]. Glucose dehydrogenase (ubiquinone-8 as acceptor) (periplasm), encoded by EA_S1_assembly.RAST.CDS.1704 or EA_S1_assembly.RAST.CDS.1704_mRNA.
- H2O [cytosol] + ATP [cytosol] + K+ [extracellular] => ADP [cytosol] + Phosphate [cytosol] + H+ [cytosol] + K+ [cytosol]. K plus importing ATPase (EC 3.6.3.10, 3.6.3.12, 7.2.2.d), encoded by EA_S1_assembly.RAST.CDS.3215 and EA_S1_assembly.RAST.CDS.3216 and EA_S1_assembly.RAST.CDS.3214.
- H2O [cytosol] + ATP [cytosol] + Cbl [extracellular] => ADP [cytosol] + Phosphate [cytosol] + H+ [cytosol] + Cbl [cytosol]. Cob(1)alamin transport via ABC system (periplasm) (EC 3.6.3.33), encoded by EA_S1_assembly.RAST.CDS.550 and (EA_S1_assembly.RAST.CDS.4363 or EA_S1_assembly.RAST.CDS.4363_mRNA) and EA_S1_assembly.RAST.CDS.548 and EA_S1_assembly.RAST.CDS.1159.
- H2O [cytosol] + ATP [cytosol] + Maltohexaose [extracellular] => ADP [cytosol] + Phosphate [cytosol] + H+ [cytosol] + Maltohexaose [cytosol]. maltohexaose transport via ABC system (periplasm), encoded by (EA_S1_assembly.RAST.CDS.2127 or EA_S1_assembly.RAST.CDS.2127_mRNA) and (EA_S1_assembly.RAST.CDS.2126 or EA_S1_assembly.RAST.CDS.2126_mRNA).
- 2 H+ [cytosol] + H2 [cytosol] + Ubiquinone-8 [cytosol] => 2 H+ [extracellular] + Ubiquinol-8 [cytosol]. hydrogenase (ubiquinone-8: 2 protons) (periplasm) (EC 1.18.99.1), encoded by EA_S1_assembly.RAST.CDS.1944 or EA_S1_assembly.RAST.CDS.1944_mRNA or EA_S1_assembly.RAST.CDS.3242 or EA_S1_assembly.RAST.CDS.3242_mRNA.
- DMSO [extracellular] + Menaquinol 8 [cytosol] => H2O [extracellular] + Methyl sulfide [extracellular] + Menaquinone 8 [cytosol]. Dimethyl sulfoxide reductase (Menaquinol 8) (periplasm), encoded by EA_S1_assembly.RAST.CDS.3703 and EA_S1_assembly.RAST.CDS.3702 and (EA_S1_assembly.RAST.CDS.3704 or EA_S1_assembly.RAST.CDS.3705).
- Methyl sulfide [cytosol] <=> Methyl sulfide [extracellular]. Dimethyl sulfide transport via diffusion (extracellular to periplasm), encoded by unknown gene.
- H+ [cytosol] + 2 Cl- [extracellular] <=> H+ [extracellular] + 2 Cl- [cytosol]. Chlorideproton antiport, encoded by EA_S1_assembly.RAST.CDS.1162 or EA_S1_assembly.RAST.CDS.1162_mRNA.
- Nicotinamide ribonucleotide [extracellular] <=> Nicotinamide ribonucleotide [cytosol]. NMN permease (periplasm), encoded by EA_S1_assembly.RAST.CDS.2210 or EA_S1_assembly.RAST.CDS.2210_mRNA or EA_S1_assembly.RAST.CDS.4463 or EA_S1_assembly.RAST.CDS.4463_mRNA.
- PAN [extracellular] + Na+ [extracellular] <=> PAN [cytosol] + Na+ [cytosol]. Pantothenate sodium symporter (periplasm), encoded by EA_S1_assembly.RAST.CDS.1466 or EA_S1_assembly.RAST.CDS.1466_mRNA.
- Co2+ [cytosol] <=> Co2+ [extracellular]. cobalt (Co+2) transport via diffusion (extracellular to periplasm), encoded by EA_S1_assembly.RAST.CDS.159 or EA_S1_assembly.RAST.CDS.159_mRNA or EA_S1_assembly.RAST.CDS.1951 or EA_S1_assembly.RAST.CDS.1951_mRNA or EA_S1_assembly.RAST.CDS.4211 or EA_S1_assembly.RAST.CDS.4211_mRNA.
- H+ [extracellular] + LACT [extracellular] <=> H+ [cytosol] + LACT [cytosol]. Lactose transport via proton symport (periplasm), encoded by EA_S1_assembly.RAST.CDS.2296 or EA_S1_assembly.RAST.CDS.2296_mRNA.
- Cl- [extracellular] => Cl- [cytosol]. chloride (Cl-1) transport via diffusion (extracellular to periplasm), encoded by EA_S1_assembly.RAST.CDS.1633 or EA_S1_assembly.RAST.CDS.1633_mRNA or EA_S1_assembly.RAST.CDS.4398 or EA_S1_assembly.RAST.CDS.4398_mRNA or EA_S1_assembly.RAST.CDS.4471 or EA_S1_assembly.RAST.CDS.4471_mRNA or EA_S1_assembly.RAST.CDS.988 or EA_S1_assembly.RAST.CDS.988_mRNA.
- H+ [extracellular] + D-Galactonate [extracellular] <=> H+ [cytosol] + D-Galactonate [cytosol]. D-galactonate transport via proton symport (periplasm), encoded by EA_S1_assembly.RAST.CDS.2777 or EA_S1_assembly.RAST.CDS.2777_mRNA.
- H+ [extracellular] + Phenylpropanoate [extracellular] <=> H+ [cytosol] + Phenylpropanoate [cytosol]. 3-phenylpropionate transport via proton symport, reversible (periplasm), encoded by EA_S1_assembly.RAST.CDS.3090 or EA_S1_assembly.RAST.CDS.3090_mRNA.
- H2O [cytosol] + ATP [cytosol] + Hg2+ [cytosol] => ADP [cytosol] + Phosphate [cytosol] + H+ [cytosol] + Hg2+ [extracellular]. Mercury (Hg+2) ABC transporter (periplasm), encoded by EA_S1_assembly.RAST.CDS.149 or EA_S1_assembly.RAST.CDS.2696 or EA_S1_assembly.RAST.CDS.4196.
- Propionate [extracellular] + Na+ [extracellular] <=> Propionate [cytosol] + Na+ [cytosol]. Na+/Propionate symporter (periplasm), encoded by EA_S1_assembly.RAST.CDS.1638.
- H+ [extracellular] + L-Threonine [cytosol] => H+ [cytosol] + L-Threonine [extracellular]. L-threonine efflux transport via proton antiport (periplasm), encoded by EA_S1_assembly.RAST.CDS.3827 or EA_S1_assembly.RAST.CDS.3827_mRNA.
- H+ [extracellular] + L-Homoserine [cytosol] => H+ [cytosol] + L-Homoserine [extracellular]. L-homoserineserine efflux via proton symport, encoded by EA_S1_assembly.RAST.CDS.3827 or EA_S1_assembly.RAST.CDS.3827_mRNA.
- MTTL [extracellular] <=> MTTL [cytosol]. Methanethiol Transport, encoded by unknown gene.
- H2O [extracellular] <=> H2O [cytosol]. H2Ot5, encoded by unknown gene.
- H+ [extracellular] + Tetrathionate [extracellular] <=> H+ [cytosol] + Tetrathionate [cytosol]. Tetrathionate transport in via proton symport, encoded by unknown gene.
- Methane [extracellular] <=> Methane [cytosol]. Methane Transport, encoded by unknown gene.
- H2O [cytosol] + ATP [cytosol] + fe3 [extracellular] => ADP [cytosol] + Phosphate [cytosol] + H+ [cytosol] + fe3 [cytosol]. ATP phosphohydrolase ferric ion transporting (EC 3.6.3.30, 7.2.2.e), encoded by unknown gene.
- O2 [extracellular] => O2 [cytosol]. O2 transport via diffusion, encoded by unknown gene.
- Methanol [extracellular] <=> Methanol [cytosol]. Methanol diffusion, encoded by unknown gene.
- CO2 [extracellular] <=> CO2 [cytosol]. CO2 transporter via diffusion, encoded by unknown gene.
- Ethanol [cytosol] <=> Ethanol [extracellular]. ethanol transport via diffusion (extracellular to periplasm), encoded by unknown gene.
- Acetaldehyde [cytosol] <=> Acetaldehyde [extracellular]. acetaldehyde transport via diffusion (extracellular to periplasm), encoded by unknown gene.
- NO [cytosol] <=> NO [extracellular]. nitric oxide transport via diffusion (extracellular to periplasm), encoded by unknown gene.
- H2 [cytosol] <=> H2 [extracellular]. hydrogen transport via diffusion (extracellular to periplasm), encoded by unknown gene.
- Nitrous oxide [cytosol] <=> Nitrous oxide [extracellular]. nitrious oxide transport via diffusion (extracellular to periplasm), encoded by unknown gene.
- H+ [extracellular] + D-Lactate [extracellular] <=> H+ [cytosol] + D-Lactate [cytosol]. D-lactate transport via proton symport (periplasm), encoded by unknown gene.
- (R)-1,2-Propanediol [cytosol] <=> (R)-1,2-Propanediol [extracellular]. (R)-Propane-1,2-diol transport via diffusion (extracellular to periplasm), encoded by unknown gene.
- H2S [cytosol] <=> H2S [extracellular]. h2s transport (periplasm), encoded by unknown gene.
- Sulfite [cytosol] <=> Sulfite [extracellular]. sulfite transport via diffusion (extracellular to periplasm), encoded by unknown gene.
- H+ [cytosol] + 5-Methylthio-D-ribose [cytosol] => H+ [extracellular] + 5-Methylthio-D-ribose [extracellular]. 5-Methylthio-D-ribose transport in/out via proton symport, encoded by unknown gene.
- L-Proline [extracellular] + Na+ [extracellular] <=> L-Proline [cytosol] + Na+ [cytosol]. Na plus Proline L symporter, encoded by EA_S1_assembly.RAST.CDS.1638.
- H+ [extracellular] + L-Proline [extracellular] <=> H+ [cytosol] + L-Proline [cytosol]. L-proline transport in via proton symport, encoded by (EA_S1_assembly.RAST.CDS.1281 or EA_S1_assembly.RAST.CDS.1281_mRNA or EA_S1_assembly.RAST.CDS.725 or EA_S1_assembly.RAST.CDS.725_mRNA) or (EA_S1_assembly.RAST.CDS.2597 or EA_S1_assembly.RAST.CDS.2597_mRNA).
- L-Proline [cytosol] => L-Proline [extracellular]. L-proline transport via diffusion (extracellular to periplasm), encoded by EA_S1_assembly.RAST.CDS.1281 or EA_S1_assembly.RAST.CDS.1281_mRNA or EA_S1_assembly.RAST.CDS.725 or EA_S1_assembly.RAST.CDS.725_mRNA.
- H2O [cytosol] + ATP [cytosol] + L-Proline [extracellular] => ADP [cytosol] + Phosphate [cytosol] + H+ [cytosol] + L-Proline [cytosol]. nonpolar amino acid transporting ATPase (EC 3.6.3.22), encoded by EA_S1_assembly.RAST.CDS.2481 and (EA_S1_assembly.RAST.CDS.162 or EA_S1_assembly.RAST.CDS.2482) and (EA_S1_assembly.RAST.CDS.165 or EA_S1_assembly.RAST.CDS.2479 or EA_S1_assembly.RAST.CDS.2480).
- Cu2+ [cytosol] + H+ [extracellular] => Cu2+ [extracellular] + H+ [cytosol]. copper transport out via proton antiport, encoded by (EA_S1_assembly.RAST.CDS.3801 or EA_S1_assembly.RAST.CDS.3801_mRNA) and (EA_S1_assembly.RAST.CDS.3800 or EA_S1_assembly.RAST.CDS.3800_mRNA).
- H2O [cytosol] + ATP [cytosol] + Cu2+ [extracellular] => ADP [cytosol] + Phosphate [cytosol] + Cu2+ [cytosol] + H+ [cytosol]. Copper transport via ABC system, encoded by EA_S1_assembly.RAST.CDS.149 or EA_S1_assembly.RAST.CDS.2696 or EA_S1_assembly.RAST.CDS.4196.
- H2O [cytosol] + ATP [cytosol] + Cu2+ [cytosol] => ADP [cytosol] + Phosphate [cytosol] + Cu2+ [extracellular] + H+ [cytosol]. Copper transporting ATPase (EC 3.6.3.-, 3.6.3.4, 3.A.3.-.-), encoded by EA_S1_assembly.RAST.CDS.149 or EA_S1_assembly.RAST.CDS.2696 or EA_S1_assembly.RAST.CDS.4196.
- H2O [cytosol] + ATP [cytosol] + Zn2+ [extracellular] => ADP [cytosol] + Phosphate [cytosol] + Zn2+ [cytosol] + H+ [cytosol]. zinc transport via ABC system (EC 3.A.1.15.-, 7.2.2.s), encoded by (EA_S1_assembly.RAST.CDS.232 or EA_S1_assembly.RAST.CDS.232_mRNA or EA_S1_assembly.RAST.CDS.2661 or EA_S1_assembly.RAST.CDS.2661_mRNA) and (EA_S1_assembly.RAST.CDS.234 or EA_S1_assembly.RAST.CDS.234_mRNA or EA_S1_assembly.RAST.CDS.2660 or EA_S1_assembly.RAST.CDS.2660_mRNA) and (EA_S1_assembly.RAST.CDS.233 or EA_S1_assembly.RAST.CDS.233_mRNA or EA_S1_assembly.RAST.CDS.2659 or EA_S1_assembly.RAST.CDS.2659_mRNA).
- Zn2+ [cytosol] + H+ [extracellular] + K+ [extracellular] <=> Zn2+ [extracellular] + H+ [cytosol] + K+ [cytosol]. ZN2t4, encoded by EA_S1_assembly.RAST.CDS.4462 or EA_S1_assembly.RAST.CDS.4462_mRNA.
- H2O [cytosol] + ATP [cytosol] + L-Lysine [extracellular] => ADP [cytosol] + Phosphate [cytosol] + L-Lysine [cytosol] + H+ [cytosol]. ATP phosphohydrolase polar amino acid importing (EC 3.6.3.21), encoded by (EA_S1_assembly.RAST.CDS.907 or EA_S1_assembly.RAST.CDS.907_mRNA) and (EA_S1_assembly.RAST.CDS.905 or EA_S1_assembly.RAST.CDS.905_mRNA) and (EA_S1_assembly.RAST.CDS.906 or EA_S1_assembly.RAST.CDS.906_mRNA) and (EA_S1_assembly.RAST.CDS.908 or EA_S1_assembly.RAST.CDS.908_mRNA).
- L-Lysine [cytosol] + H+ [extracellular] => L-Lysine [extracellular] + H+ [cytosol]. L lysine transport out via proton antiport reversible, encoded by (EA_S1_assembly.RAST.CDS.2119 or EA_S1_assembly.RAST.CDS.2119_mRNA or EA_S1_assembly.RAST.CDS.3126 or EA_S1_assembly.RAST.CDS.3126_mRNA or EA_S1_assembly.RAST.CDS.3336 or EA_S1_assembly.RAST.CDS.3336_mRNA or EA_S1_assembly.RAST.CDS.3358 or EA_S1_assembly.RAST.CDS.3358_mRNA or EA_S1_assembly.RAST.CDS.3576 or EA_S1_assembly.RAST.CDS.3576_mRNA) or (EA_S1_assembly.RAST.CDS.3722 or EA_S1_assembly.RAST.CDS.3722_mRNA).
- L-Lysine [extracellular] + H+ [extracellular] <=> L-Lysine [cytosol] + H+ [cytosol]. L-lysine transport in via proton symport (periplasm), encoded by EA_S1_assembly.RAST.CDS.789 or EA_S1_assembly.RAST.CDS.789_mRNA.
- H2O [cytosol] + ATP [cytosol] + D-Ribose [extracellular] => ADP [cytosol] + Phosphate [cytosol] + H+ [cytosol] + D-Ribose [cytosol]. monosaccharide transporting ATPase (EC 3.6.3.17), encoded by (EA_S1_assembly.RAST.CDS.3257 or EA_S1_assembly.RAST.CDS.3257_mRNA or EA_S1_assembly.RAST.CDS.4485 or EA_S1_assembly.RAST.CDS.4485_mRNA) and (EA_S1_assembly.RAST.CDS.3023 or EA_S1_assembly.RAST.CDS.3023_mRNA) and (EA_S1_assembly.RAST.CDS.3258 or EA_S1_assembly.RAST.CDS.3258_mRNA) and (EA_S1_assembly.RAST.CDS.3255 or EA_S1_assembly.RAST.CDS.3255_mRNA or EA_S1_assembly.RAST.CDS.4487 or EA_S1_assembly.RAST.CDS.4487_mRNA) and (EA_S1_assembly.RAST.CDS.3256 or EA_S1_assembly.RAST.CDS.3256_mRNA or EA_S1_assembly.RAST.CDS.4484 or EA_S1_assembly.RAST.CDS.4484_mRNA).
- H2O [cytosol] + ATP [cytosol] + D-Ribose [cytosol] => ADP [cytosol] + Phosphate [cytosol] + H+ [cytosol] + D-Ribose [extracellular]. D-ribose transport out via ABC system (EC 3.A.1.2.-), encoded by EA_S1_assembly.RAST.CDS.3023 or EA_S1_assembly.RAST.CDS.3023_mRNA.
- H2O [cytosol] + ATP [cytosol] + H2S2O3 [extracellular] => ADP [cytosol] + Phosphate [cytosol] + H+ [cytosol] + H2S2O3 [cytosol]. thiosulfate transport via ABC system (EC 3.6.3.25, 7.3.2.d), encoded by (EA_S1_assembly.RAST.CDS.2840 or EA_S1_assembly.RAST.CDS.2840_mRNA) and (EA_S1_assembly.RAST.CDS.2843 or EA_S1_assembly.RAST.CDS.2843_mRNA).
- H2S2O3 [cytosol] <=> H2S2O3 [extracellular]. thiosulfate transport via diffusion (extracellular to periplasm), encoded by unknown gene.
- 0.5 O2 [cytosol] + 4 H+ [cytosol] + cytochrome-bo-red [cytosol] => H2O [cytosol] + 2 H+ [extracellular] + cytochrome-bo-ox [cytosol]. cytochrome-bd oxidase (2 protons translocated), encoded by (EA_S1_assembly.RAST.CDS.2623 or EA_S1_assembly.RAST.CDS.2623_mRNA) and (EA_S1_assembly.RAST.CDS.2625 or EA_S1_assembly.RAST.CDS.2625_mRNA) and (EA_S1_assembly.RAST.CDS.2624 or EA_S1_assembly.RAST.CDS.2624_mRNA) and (EA_S1_assembly.RAST.CDS.2626 or EA_S1_assembly.RAST.CDS.2626_mRNA).
- Ubiquinol-8 [cytosol] + cytochrome-bo-ox [cytosol] => 2 H+ [extracellular] + Ubiquinone-8 [cytosol] + cytochrome-bo-red [cytosol]. cytochrome-bo reductase (ubiquinol: 2 protons), encoded by (EA_S1_assembly.RAST.CDS.2623 or EA_S1_assembly.RAST.CDS.2623_mRNA) and (EA_S1_assembly.RAST.CDS.2625 or EA_S1_assembly.RAST.CDS.2625_mRNA) and (EA_S1_assembly.RAST.CDS.2624 or EA_S1_assembly.RAST.CDS.2624_mRNA) and (EA_S1_assembly.RAST.CDS.2626 or EA_S1_assembly.RAST.CDS.2626_mRNA).
- 0.5 O2 [cytosol] + 4 H+ [cytosol] + cytochrome-bd-red [cytosol] => H2O [cytosol] + 2 H+ [extracellular] + cytochrome-bd-ox [cytosol]. cytochrome-bd oxidase (2 protons translocated), encoded by (EA_S1_assembly.RAST.CDS.1945 or EA_S1_assembly.RAST.CDS.1945_mRNA or EA_S1_assembly.RAST.CDS.3243 or EA_S1_assembly.RAST.CDS.3243_mRNA) and (EA_S1_assembly.RAST.CDS.1944 or EA_S1_assembly.RAST.CDS.1944_mRNA or EA_S1_assembly.RAST.CDS.3242 or EA_S1_assembly.RAST.CDS.3242_mRNA).
- Ubiquinol-8 [cytosol] + cytochrome-bd-ox [cytosol] => 2 H+ [extracellular] + Ubiquinone-8 [cytosol] + cytochrome-bd-red [cytosol]. cytochrome-bd reductase (ubiquinol: 2 protons), encoded by (EA_S1_assembly.RAST.CDS.1945 or EA_S1_assembly.RAST.CDS.1945_mRNA or EA_S1_assembly.RAST.CDS.3243 or EA_S1_assembly.RAST.CDS.3243_mRNA) and (EA_S1_assembly.RAST.CDS.1944 or EA_S1_assembly.RAST.CDS.1944_mRNA or EA_S1_assembly.RAST.CDS.3242 or EA_S1_assembly.RAST.CDS.3242_mRNA).
- Menaquinol 8 [cytosol] + cytochrome-bd-ox [cytosol] => 2 H+ [extracellular] + Menaquinone 8 [cytosol] + cytochrome-bd-red [cytosol]. cytochrome-bd reductase (menaquinol: 2 protons), encoded by (EA_S1_assembly.RAST.CDS.1945 or EA_S1_assembly.RAST.CDS.1945_mRNA or EA_S1_assembly.RAST.CDS.3243 or EA_S1_assembly.RAST.CDS.3243_mRNA) and (EA_S1_assembly.RAST.CDS.1944 or EA_S1_assembly.RAST.CDS.1944_mRNA or EA_S1_assembly.RAST.CDS.3242 or EA_S1_assembly.RAST.CDS.3242_mRNA).

Subsystem: Transport